Pathway: Biosynthesis of secondary metabolites - Pectobacterium actinidiae (part 3 of 3)
KEGG pathway pacb01110
Organism: Pectobacterium actinidiae (Prokaryotes > Bacteria > Enterobacteria > Pectobacterium)
Projected from a reference pathway through KEGG orthologs, so not all of it need apply to this organism.

Further reactions
* Phosphatidylcholine <=> (9Z,12Z,15Z)-Octadecatrienoic acid. Phosphatidylcholine + H2O <=> 1-Acyl-sn-glycero-3-phosphocholine + (9Z,12Z,15Z)-Octadecatrienoic acid (R07859, EC 3.1.1.4). Catalysed by phospholipase A1/A2: pldA (M9782_00530).
* Phosphatidylcholine <=> (9Z,12Z,15Z)-Octadecatrienoic acid. Phosphatidylcholine + H2O <=> 2-Acyl-sn-glycero-3-phosphocholine + (9Z,12Z,15Z)-Octadecatrienoic acid (R07860, EC 3.1.1.32). Catalysed by phospholipase A1/A2: pldA.
* ADP <=> ATP. ATP + NDP <=> ADP + Nucleoside triphosphate (R00331, EC 2.7.4.6). Catalysed by nucleoside-diphosphate kinase: ndk (M9782_17635).
* L-Glutamate 5-semialdehyde <=> L-Glutamyl 5-phosphate. L-Glutamate 5-semialdehyde + Orthophosphate + NADP+ <=> L-Glutamyl 5-phosphate + NADPH + H+ (R03313, EC 1.2.1.41). Catalysed by glutamate-5-semialdehyde dehydrogenase: proA (M9782_18780).
* N-Acetyl-L-glutamate 5-semialdehyde <=> N-Acetyl-L-glutamate 5-phosphate. N-Acetyl-L-glutamate 5-semialdehyde + Orthophosphate + NADP+ <=> N-Acetyl-L-glutamate 5-phosphate + NADPH + H+ (R03443, EC 1.2.1.38). Catalysed by N-acetyl-gamma-glutamyl-phosphate reductase: argC (M9782_03160).
* L-Ornithine <=> Putrescine. L-Ornithine <=> Putrescine + CO2 (R00670, EC 4.1.1.17). Catalysed by ornithine decarboxylase: M9782_07000.
* S-Adenosylmethioninamine + Putrescine <=> Spermidine. S-Adenosylmethioninamine + Putrescine <=> 5'-Methylthioadenosine + Spermidine (R01920, EC 2.5.1.16). Catalysed by spermidine synthase: speE (M9782_18210).
* sn-Glycerol 3-phosphate <=> Glycerone phosphate. sn-Glycerol 3-phosphate + NAD+ <=> Glycerone phosphate + NADH + H+ (R00842, EC 1.1.1.94). Catalysed by glycerol-3-phosphate dehydrogenase (NAD(P)+): gpsA (M9782_03065).
* sn-Glycerol 3-phosphate <=> Glycerone phosphate. sn-Glycerol 3-phosphate + NADP+ <=> Glycerone phosphate + NADPH + H+ (R00844, EC 1.1.1.94). Catalysed by glycerol-3-phosphate dehydrogenase (NAD(P)+): gpsA.
* sn-Glycerol 3-phosphate <=> Glycerone phosphate. sn-Glycerol 3-phosphate + FAD <=> Glycerone phosphate + FADH2 (R00848, EC 1.1.5.3). Catalysed by glycerol-3-phosphate dehydrogenase: glpD (M9782_00320), glpA (M9782_00490); glycerol-3-phosphate dehydrogenase subunit B: glpB (M9782_00485); glycerol-3-phosphate dehydrogenase subunit C: glpC (M9782_00480).
* sn-Glycerol 3-phosphate <=> 1-Acyl-sn-glycerol 3-phosphate. sn-Glycerol 3-phosphate + Acyl-CoA <=> 1-Acyl-sn-glycerol 3-phosphate + CoA (R00851, EC 2.3.1.15). Catalysed by glycerol-3-phosphate O-acyltransferase: plsB (M9782_05120).
* sn-Glycerol 3-phosphate <=> 1-Acyl-sn-glycerol 3-phosphate. Acyl phosphate + sn-Glycerol 3-phosphate <=> 1-Acyl-sn-glycerol 3-phosphate + Orthophosphate (R12241, EC 2.3.1.275). Catalysed by acyl phosphate:glycerol-3-phosphate acyltransferase: plsY (M9782_19460).
* D-Ribulose 5-phosphate <=> D-Xylulose 5-phosphate (R01529, EC 5.1.3.1). Catalysed by ribulose-phosphate 3-epimerase: rpe (M9782_21735).
* 2-Polyprenyl-6-methoxyphenol <=> 2-Polyprenyl-6-methoxy-1,4-benzoquinone. 2-Polyprenyl-6-methoxyphenol + Oxygen <=> 2-Polyprenyl-6-methoxy-1,4-benzoquinone + H2O (R08773, EC 1.14.13.-). Catalysed by 2-octaprenyl-6-methoxyphenol hydroxylase: ubiH.
* 2-Polyprenyl-6-methoxy-1,4-benzoquinone <=> 2-Polyprenyl-3-methyl-6-methoxy-1,4-benzoquinone. 2-Polyprenyl-6-methoxy-1,4-benzoquinone + S-Adenosyl-L-methionine <=> 2-Polyprenyl-3-methyl-6-methoxy-1,4-benzoquinone + S-Adenosyl-L-homocysteine (R08774). Catalysed by demethylmenaquinone methyltransferase / 2-methoxy-6-polyprenyl-1,4-benzoquinol methylase: ubiE.
* 2-Polyprenyl-3-methyl-6-methoxy-1,4-benzoquinone <=> 2-Polyprenyl-3-methyl-5-hydroxy-6-methoxy-1,4-benzoquinone. 2-Polyprenyl-3-methyl-6-methoxy-1,4-benzoquinone + Reduced acceptor + Oxygen <=> 2-Polyprenyl-3-methyl-5-hydroxy-6-methoxy-1,4-benzoquinone + Acceptor + H2O (R08775, EC 1.14.13.-). Catalysed by 3-demethoxyubiquinol 3-hydroxylase: ubiF.
* D-Fructose 6-phosphate <=> D-Fructose 1,6-bisphosphate. ATP + D-Fructose 6-phosphate <=> ADP + D-Fructose 1,6-bisphosphate (R00756, EC 2.7.1.11). Catalysed by 6-phosphofructokinase 1: pfkA (M9782_01145), M9782_12335.
* D-Fructose 1,6-bisphosphate <=> Glycerone phosphate + D-Glyceraldehyde 3-phosphate (R01068, EC 4.1.2.13). Catalysed by fructose-bisphosphate aldolase, class II: M9782_03985, M9782_03990, fbaA (M9782_20790).
* D-Glyceraldehyde 3-phosphate <=> Glycerone phosphate (R01015, EC 5.3.1.1). Catalysed by triosephosphate isomerase (TIM): tpiA (M9782_01080), M9782_06385.
* D-Glyceraldehyde 3-phosphate <=> 3-Phospho-D-glyceroyl phosphate. D-Glyceraldehyde 3-phosphate + Orthophosphate + NAD+ <=> 3-Phospho-D-glyceroyl phosphate + NADH + H+ (R01061, EC 1.2.1.12). Catalysed by glyceraldehyde 3-phosphate dehydrogenase (phosphorylating): gapA (M9782_12375).
* D-Glyceraldehyde 3-phosphate + D-Fructose 6-phosphate <=> D-Erythrose 4-phosphate + D-Xylulose 5-phosphate. D-Fructose 6-phosphate + D-Glyceraldehyde 3-phosphate <=> D-Erythrose 4-phosphate + D-Xylulose 5-phosphate (R01067, EC 2.2.1.1). Catalysed by transketolase: tkt (M9782_06360), tkt (M9782_20805).
* D-Glyceraldehyde 3-phosphate + Sedoheptulose 7-phosphate <=> D-Xylulose 5-phosphate + D-Ribose 5-phosphate. Sedoheptulose 7-phosphate + D-Glyceraldehyde 3-phosphate <=> D-Ribose 5-phosphate + D-Xylulose 5-phosphate (R01641, EC 2.2.1.1). Catalysed by transketolase: tkt.
* D-Ribose 5-phosphate <=> 5-Phospho-alpha-D-ribose 1-diphosphate. ATP + D-Ribose 5-phosphate <=> AMP + 5-Phospho-alpha-D-ribose 1-diphosphate (R01049, EC 2.7.6.1). Catalysed by ribose-phosphate pyrophosphokinase: prs (M9782_13050).
* D-Ribose 5-phosphate <=> D-Ribulose 5-phosphate (R01056, EC 5.3.1.6). Catalysed by ribose 5-phosphate isomerase A: rpiA (M9782_20765); ribose 5-phosphate isomerase B: rpiB (M9782_06370).
* D-Glyceraldehyde 3-phosphate + Sedoheptulose 7-phosphate <=> D-Erythrose 4-phosphate + D-Fructose 6-phosphate. Sedoheptulose 7-phosphate + D-Glyceraldehyde 3-phosphate <=> D-Erythrose 4-phosphate + D-Fructose 6-phosphate (R08575, EC 2.2.1.2). Catalysed by transaldolase: tal (M9782_06365), tal (M9782_20675).
* D-Fructose 6-phosphate <=> D-Fructose 1,6-bisphosphate. D-Fructose 1,6-bisphosphate + H2O <=> D-Fructose 6-phosphate + Orthophosphate (R00762, EC 3.1.3.11). Catalysed by fructose-1,6-bisphosphatase II: glpX (M9782_01060); fructose-1,6-bisphosphatase I: fbp (M9782_20865).
* 2-Oxoadipate <=> Glutaryl-CoA. 2-Oxoadipate + CoA + NAD+ <=> Glutaryl-CoA + CO2 + NADH + H+ (R01933, EC 1.2.1.-). Catalysed by dihydrolipoyl dehydrogenase: lpdA; 2-oxoglutarate dehydrogenase E2 component (dihydrolipoamide succinyltransferase): odhB.
* Indole <=> L-Tryptophan. L-Serine + Indole <=> L-Tryptophan + H2O (R00674, EC 4.2.1.20). Catalysed by tryptophan synthase alpha chain: trpA; tryptophan synthase beta chain: trpB.
* S-Adenosyl-L-methionine <=> S-Adenosylmethioninamine. S-Adenosyl-L-methionine + H+ <=> S-Adenosylmethioninamine + CO2 (R00178, EC 4.1.1.50). Catalysed by S-adenosylmethionine decarboxylase: speD (M9782_18215).
* L-Arginine <=> Urea + L-Ornithine. L-Arginine + H2O <=> L-Ornithine + Urea (R00551, EC 3.5.3.1). Catalysed by arginase: M9782_12850.
* Urea <=> Urea-1-carboxylate. ATP + Urea + HCO3- <=> ADP + Orthophosphate + Urea-1-carboxylate (R00774, EC 6.3.4.6). Catalysed by urea/guanidine carboxylase: uca (M9782_13250), uca (M9782_14535).
* Urea-1-carboxylate <=> CO2. Urea-1-carboxylate + H2O <=> 2 CO2 + 2 Ammonia (R00005, EC 3.5.1.54). Catalysed by allophanate hydrolase: atzF (M9782_13255).
* L-Arginine <=> Agmatine. L-Arginine <=> Agmatine + CO2 (R00566, EC 4.1.1.19). Catalysed by arginine decarboxylase: speA (M9782_20820).
* Agmatine <=> N-Carbamoylputrescine. Agmatine + H2O <=> N-Carbamoylputrescine + Ammonia (R01416, EC 3.5.3.12). Catalysed by agmatine deiminase: aguA (M9782_01085).
* Prephenate <=> 3-(4-Hydroxyphenyl)pyruvate. Prephenate + NAD+ <=> 3-(4-Hydroxyphenyl)pyruvate + CO2 + NADH + H+ (R01728, EC 1.3.1.12). Catalysed by chorismate mutase / prephenate dehydrogenase: tyrA.
* Isocitrate <=> Oxalosuccinate. Isocitrate + NADP+ <=> Oxalosuccinate + NADPH + H+ (R01899, EC 1.1.1.42). Catalysed by isocitrate dehydrogenase: icd (M9782_11880).
* Oxalosuccinate <=> 2-Oxoglutarate. Oxalosuccinate <=> 2-Oxoglutarate + CO2 (R00268, EC 1.1.1.42). Catalysed by isocitrate dehydrogenase: icd.
* (S)-Malate <=> Oxaloacetate. (S)-Malate + Quinone <=> Oxaloacetate + Hydroquinone (R00361, EC 1.1.5.4). Catalysed by malate dehydrogenase (quinone): mqo (M9782_16760).
* (S)-Malate <=> Fumarate. (S)-Malate <=> Fumarate + H2O (R01082, EC 4.2.1.2). Catalysed by fumarate hydratase, class I: fumA (M9782_06565); fumarate hydratase, class II: fumC (M9782_12750).
* D-Glucose 1-phosphate <=> alpha-D-Glucose 6-phosphate (R00959, EC 5.4.2.2). Catalysed by phosphoglucomutase: pgm (M9782_08655).
* alpha-D-Glucose 6-phosphate <=> beta-D-Glucose 6-phosphate (R02739, EC 5.1.3.15, 5.3.1.9). Catalysed by glucose-6-phosphate 1-epimerase: M9782_12370; glucose-6-phosphate isomerase: pgi (M9782_21165).
* beta-D-Glucose 6-phosphate <=> D-Glucono-1,5-lactone 6-phosphate. beta-D-Glucose 6-phosphate + NADP+ <=> D-Glucono-1,5-lactone 6-phosphate + NADPH + H+ (R02736, EC 1.1.1.363, 1.1.1.49). Catalysed by glucose-6-phosphate 1-dehydrogenase: zwf (M9782_11710).
* D-Glucono-1,5-lactone 6-phosphate <=> 6-Phospho-D-gluconate. D-Glucono-1,5-lactone 6-phosphate + H2O <=> 6-Phospho-D-gluconate (R02035, EC 3.1.1.31). Catalysed by 6-phosphogluconolactonase: pgl (M9782_09005), M9782_19000.
* 6-Phospho-D-gluconate <=> D-Ribulose 5-phosphate. 6-Phospho-D-gluconate + NADP+ <=> D-Ribulose 5-phosphate + CO2 + NADPH + H+ (R01528, EC 1.1.1.44). Catalysed by 6-phosphogluconate dehydrogenase: gndA (M9782_09175).
* 6-Phospho-D-gluconate <=> D-Ribulose 5-phosphate. 6-Phospho-D-gluconate + NAD+ <=> D-Ribulose 5-phosphate + CO2 + NADH + H+ (R10221, EC 1.1.1.343). Catalysed by 6-phosphogluconate dehydrogenase: gndA.
* beta-D-Glucose 6-phosphate <=> D-Glucono-1,5-lactone 6-phosphate. beta-D-Glucose 6-phosphate + NAD+ <=> D-Glucono-1,5-lactone 6-phosphate + NADH + H+ (R10907, EC 1.1.1.363). Catalysed by glucose-6-phosphate 1-dehydrogenase: zwf.
* alpha-D-Glucose 6-phosphate <=> beta-D-Fructose 6-phosphate (R02740, EC 5.3.1.9). Catalysed by glucose-6-phosphate isomerase: pgi.
* alpha-D-Glucose 6-phosphate <=> D-Fructose 6-phosphate (R13199, EC 5.3.1.9). Catalysed by glucose-6-phosphate isomerase: pgi.
* D-Glucose 1-phosphate <=> D-Glucose 6-phosphate (R08639, EC 5.4.2.2). Catalysed by phosphoglucomutase: pgm.
* D-Glucose 6-phosphate <=> D-Glucose. ATP + D-Glucose <=> ADP + D-Glucose 6-phosphate (R00299, EC 2.7.1.2). Catalysed by glucokinase: glk (M9782_08985).
* D-Gluconic acid <=> 6-Phospho-D-gluconate. ATP + D-Gluconic acid <=> ADP + 6-Phospho-D-gluconate (R01737, EC 2.7.1.12). Catalysed by gluconokinase: M9782_00410.
* D-Glucose 6-phosphate <=> D-Fructose 6-phosphate (R00771, EC 5.3.1.9). Catalysed by glucose-6-phosphate isomerase: pgi.
* 1D-myo-Inositol 3-phosphate <=> myo-Inositol. 1D-myo-Inositol 3-phosphate + H2O <=> myo-Inositol + Orthophosphate (R01187, EC 3.1.3.25). Catalysed by myo-inositol-1(or 4)-monophosphatase: suhB (M9782_17715).
* myo-Inositol <=> 2,4,6/3,5-Pentahydroxycyclohexanone. myo-Inositol + NAD+ <=> 2,4,6/3,5-Pentahydroxycyclohexanone + NADH + H+ (R01183, EC 1.1.1.18). Catalysed by myo-inositol 2-dehydrogenase / D-chiro-inositol 1-dehydrogenase: iolG (M9782_09250).
* Starch <=> D-Glucose 1-phosphate. Starch + Orthophosphate <=> Amylose + D-Glucose 1-phosphate (R02111, EC 2.4.1.1). Catalysed by glycogen phosphorylase: malP (M9782_00260), glgP (M9782_00330); 4-alpha-glucanotransferase: malQ (M9782_00255).
* L-Homoserine <=> O-Succinyl-L-homoserine. Succinyl-CoA + L-Homoserine <=> CoA + O-Succinyl-L-homoserine (R01777, EC 2.3.1.46). Catalysed by homoserine O-acetyltransferase/O-succinyltransferase: M9782_04250; homoserine O-succinyltransferase/O-acetyltransferase: metA (M9782_21220).
* O-Succinyl-L-homoserine <=> Succinate + L-Cystathionine. O-Succinyl-L-homoserine + L-Cysteine <=> L-Cystathionine + Succinate (R03260, EC 2.5.1.48). Catalysed by cystathionine gamma-synthase: metB (M9782_00980).
* Succinate <=> Succinyl-CoA. ATP + Succinate + CoA <=> ADP + Orthophosphate + Succinyl-CoA (R00405, EC 6.2.1.5). Catalysed by succinyl-CoA synthetase alpha subunit: sucD (M9782_08790); succinyl-CoA synthetase beta subunit: sucC (M9782_08785).
* Succinate <=> Fumarate. Quinone + Succinate <=> Hydroquinone + Fumarate (R02164, EC 1.3.5.1). Catalysed by succinate dehydrogenase flavoprotein subunit: sdhA (M9782_08765); succinate dehydrogenase iron-sulfur subunit: M9782_08770; succinate dehydrogenase cytochrome b subunit: sdhC (M9782_08755); succinate dehydrogenase membrane anchor subunit: sdhD (M9782_08760); succinate dehydrogenase flavoprotein subunit: frdA (M9782_21110); succinate dehydrogenase iron-sulfur subunit: M9782_21115; succinate dehydrogenase subunit C: frdC (M9782_21120); succinate dehydrogenase subunit D: frdD (M9782_21125).
* L-Threonine <=> 2-Oxobutanoate. L-Threonine <=> 2-Oxobutanoate + Ammonia (R00996, EC 4.3.1.19). Catalysed by threonine dehydratase: ilvA.
* Fe-coproporphyrin III <=> Coproporphyrin III. Fe-coproporphyrin III + 2 H+ <=> Coproporphyrin III + Fe2+ (R11329, EC 4.99.1.9). Catalysed by protoporphyrin/coproporphyrin ferrochelatase: hemH.
* Aminofructose 6-phosphate <=> Iminoerythrose 4-phosphate. Aminofructose 6-phosphate + D-Ribose 5-phosphate <=> Iminoerythrose 4-phosphate + Sedoheptulose 7-phosphate (R06590, EC 2.2.1.1). Catalysed by transketolase: tkt.
* AMP <=> ADP. ATP + AMP <=> 2 ADP (R00127, EC 2.7.4.3). Catalysed by adenylate kinase: adk (M9782_07980).
* IMP <=> 1-(5'-Phosphoribosyl)-5-formamido-4-imidazolecarboxamide. IMP + H2O <=> 1-(5'-Phosphoribosyl)-5-formamido-4-imidazolecarboxamide (R01127, EC 3.5.4.10). Catalysed by phosphoribosylaminoimidazolecarboxamide formyltransferase / IMP cyclohydrolase: purH (M9782_03460).
* IMP <=> Xanthosine 5'-phosphate. IMP + NAD+ + H2O <=> Xanthosine 5'-phosphate + NADH + H+ (R01130, EC 1.1.1.205). Catalysed by IMP dehydrogenase: guaB (M9782_17565).
* Xanthosine 5'-phosphate <=> Xanthine. Xanthosine 5'-phosphate + Diphosphate <=> Xanthine + 5-Phospho-alpha-D-ribose 1-diphosphate (R02142, EC 2.4.2.22, 2.4.2.8). Catalysed by hypoxanthine phosphoribosyltransferase: hpt (M9782_18185); xanthine phosphoribosyltransferase: gpt (M9782_18815).
* Xanthosine 5'-phosphate <=> Xanthosine. Xanthosine 5'-phosphate + H2O <=> Xanthosine + Orthophosphate (R02719, EC 3.1.3.5). Catalysed by 5'-nucleotidase / UDP-sugar diphosphatase: ushA (M9782_07995).
* Xanthosine <=> Xanthine. Xanthosine + Orthophosphate <=> Xanthine + alpha-D-Ribose 1-phosphate (R02297, EC 2.4.2.1). Catalysed by purine-nucleoside phosphorylase: deoD (M9782_05605); purine/pyrimidine-nucleoside phosphorylase: ppnP (M9782_07570).
* L-Asparagine <=> L-Aspartate. ATP + L-Aspartate + Ammonia <=> AMP + Diphosphate + L-Asparagine (R00483, EC 6.3.1.1). Catalysed by aspartate--ammonia ligase: asnA (M9782_02265).
* L-Asparagine <=> L-Aspartate. L-Asparagine + H2O <=> L-Aspartate + Ammonia (R00485, EC 3.5.1.1). Catalysed by L-asparaginase: M9782_00135, M9782_07560, ansA (M9782_12395); L-asparaginase / beta-aspartyl-peptidase: M9782_02880.
* Sulfate <=> Adenylyl sulfate. ATP + Sulfate <=> Diphosphate + Adenylyl sulfate (R00529, EC 2.7.7.4). Catalysed by sulfate adenylyltransferase subunit 1: cysN (M9782_19200); sulfate adenylyltransferase subunit 2: cysD (M9782_19205).
* L-Asparagine <=> L-Aspartate. ATP + L-Aspartate + L-Glutamine + H2O <=> AMP + Diphosphate + L-Asparagine + L-Glutamate (R00578, EC 6.3.5.4). Catalysed by asparagine synthase (glutamine-hydrolysing): asnB (M9782_08595).
* N-Acetylornithine <=> L-Ornithine. N-Acetylornithine + H2O <=> Acetate + L-Ornithine (R00669, EC 3.5.1.16). Catalysed by acetylornithine deacetylase: argE (M9782_03155).
* Ethanol <=> Acetaldehyde. Ethanol + NADP+ <=> Acetaldehyde + NADPH + H+ (R00746, EC 1.1.1.2). Catalysed by alcohol/geraniol dehydrogenase (NADP+): M9782_17535; alcohol dehydrogenase (NADP+): M9782_19940, M9782_21010.
* Ethanol <=> Acetaldehyde. Ethanol + NAD+ <=> Acetaldehyde + NADH + H+ (R00754, EC 1.1.1.1). Catalysed by S-(hydroxymethyl)glutathione dehydrogenase / alcohol dehydrogenase: M9782_10810; acetaldehyde dehydrogenase / alcohol dehydrogenase: adhE (M9782_12475); alcohol dehydrogenase, propanol-preferring: adhP (M9782_17545), adhP (M9782_19225).
* 5-Phosphoribosylamine <=> 5-Phospho-alpha-D-ribose 1-diphosphate. 5-Phosphoribosylamine + Diphosphate + L-Glutamate <=> L-Glutamine + 5-Phospho-alpha-D-ribose 1-diphosphate + H2O (R01072, EC 2.4.2.14). Catalysed by amidophosphoribosyltransferase: purF (M9782_16580).
* L-Leucine <=> 4-Methyl-2-oxopentanoate. L-Leucine + 2-Oxoglutarate <=> 4-Methyl-2-oxopentanoate + L-Glutamate (R01090, EC 2.6.1.42). Catalysed by branched-chain amino acid aminotransferase: M9782_00850, M9782_16200.
* Butanoyl-CoA <=> Crotonoyl-CoA. Butanoyl-CoA + FAD <=> FADH2 + Crotonoyl-CoA (R01175, EC 1.3.3.6). Catalysed by acyl-CoA oxidase: M9782_20080.
* Phenyllactate <=> Phenylpyruvate. Phenyllactate + NAD+ <=> Phenylpyruvate + NADH + H+ (R01370, EC 1.1.1.237). Catalysed by hydroxycarboxylate dehydrogenase B: M9782_09525, M9782_11760.
* Phenyllactate <=> Phenylpyruvate. Phenyllactate + NADP+ <=> Phenylpyruvate + NADPH + H+ (R01371, EC 1.1.1.237). Catalysed by hydroxycarboxylate dehydrogenase B: M9782_09525, M9782_11760.
* alpha-D-Glucose <=> beta-D-Glucose (R01602, EC 5.1.3.3). Catalysed by aldose 1-epimerase: galM (M9782_08920).
* beta-D-Glucose <=> beta-D-Glucose 6-phosphate. ATP + beta-D-Glucose <=> ADP + beta-D-Glucose 6-phosphate (R01600, EC 2.7.1.2). Catalysed by glucokinase: glk.
* Apo-[acyl-carrier protein] <=> Acyl-carrier protein. CoA + Apo-[acyl-carrier protein] <=> Adenosine 3',5'-bisphosphate + Acyl-carrier protein (R01625, EC 2.7.8.7). Catalysed by holo-[acyl-carrier protein] synthase: acpS (M9782_17870); enterobactin synthetase component D / holo-[acyl-carrier protein] synthase: M9782_04875.
* alpha-D-Glucose <=> alpha-D-Glucose 6-phosphate. ATP + alpha-D-Glucose <=> ADP + alpha-D-Glucose 6-phosphate (R01786, EC 2.7.1.2). Catalysed by glucokinase: glk.
* (S)-3-Hydroxybutanoyl-CoA <=> Acetoacetyl-CoA. (S)-3-Hydroxybutanoyl-CoA + NAD+ <=> Acetoacetyl-CoA + NADH + H+ (R01975, EC 1.1.1.35). Catalysed by 3-hydroxyacyl-CoA dehydrogenase / enoyl-CoA hydratase / 3-hydroxybutyryl-CoA epimerase: fadJ (M9782_16720); 3-hydroxyacyl-CoA dehydrogenase / enoyl-CoA hydratase / 3-hydroxybutyryl-CoA epimerase / enoyl-CoA isomerase: fadB (M9782_03240).
* N-Acetylornithine <=> N-Acetyl-L-glutamate 5-semialdehyde. N-Acetylornithine + 2-Oxoglutarate <=> N-Acetyl-L-glutamate 5-semialdehyde + L-Glutamate (R02283, EC 2.6.1.11). Catalysed by acetylornithine/N-succinyldiaminopimelate aminotransferase: M9782_21595.
* Prunasin <=> Mandelonitrile. Prunasin + H2O <=> Mandelonitrile + D-Glucose (R02558, EC 3.2.1.21). Catalysed by beta-glucosidase: bglX.
* (R,R)-Butane-2,3-diol <=> (R)-Acetoin. (R,R)-Butane-2,3-diol + NAD+ <=> (R)-Acetoin + NADH + H+ (R02946, EC 1.1.1.4). Catalysed by meso-butanediol dehydrogenase / (S,S)-butanediol dehydrogenase / diacetyl reductase: M9782_03825.
* Prunasin <=> Amygdalin. Prunasin + D-Glucose <=> Amygdalin + H2O (R02985, EC 3.2.1.21). Catalysed by beta-glucosidase: bglX.
* (S)-3-Hydroxybutanoyl-CoA <=> Crotonoyl-CoA. (S)-3-Hydroxybutanoyl-CoA <=> Crotonoyl-CoA + H2O (R03026, EC 4.2.1.17). Catalysed by 3-hydroxyacyl-CoA dehydrogenase / enoyl-CoA hydratase / 3-hydroxybutyryl-CoA epimerase: fadJ; 3-hydroxyacyl-CoA dehydrogenase / enoyl-CoA hydratase / 3-hydroxybutyryl-CoA epimerase / enoyl-CoA isomerase: fadB.
* (R)-3-(4-Hydroxyphenyl)lactate <=> 3-(4-Hydroxyphenyl)pyruvate. (R)-3-(4-Hydroxyphenyl)lactate + NAD+ <=> 3-(4-Hydroxyphenyl)pyruvate + NADH + H+ (R03337, EC 1.1.1.237). Catalysed by hydroxycarboxylate dehydrogenase B: M9782_09525, M9782_11760.
* (R)-3-(4-Hydroxyphenyl)lactate <=> 3-(4-Hydroxyphenyl)pyruvate. (R)-3-(4-Hydroxyphenyl)lactate + NADP+ <=> 3-(4-Hydroxyphenyl)pyruvate + NADPH + H+ (R03339, EC 1.1.1.237). Catalysed by hydroxycarboxylate dehydrogenase B: M9782_09525, M9782_11760.
* (S,S)-Butane-2,3-diol <=> (S)-Acetoin. (S,S)-Butane-2,3-diol + NAD+ <=> (S)-Acetoin + NADH + H+ (R03707, EC 1.1.1.76). Catalysed by meso-butanediol dehydrogenase / (S,S)-butanediol dehydrogenase / diacetyl reductase: M9782_03825.
* 5-Phosphoribosylamine <=> 5'-Phosphoribosylglycinamide. ATP + 5-Phosphoribosylamine + Glycine <=> ADP + Orthophosphate + 5'-Phosphoribosylglycinamide (R04144, EC 6.3.4.13). Catalysed by phosphoribosylamine---glycine ligase: purD (M9782_03455).
* 5'-Phosphoribosylglycinamide <=> 5'-Phosphoribosyl-N-formylglycinamide. 10-Formyltetrahydrofolate + 5'-Phosphoribosylglycinamide <=> Tetrahydrofolate + 5'-Phosphoribosyl-N-formylglycinamide (R04325, EC 2.1.2.2). Catalysed by phosphoribosylglycinamide formyltransferase 1: purN (M9782_08200).
* 5'-Phosphoribosyl-N-formylglycinamide <=> 2-(Formamido)-N1-(5'-phosphoribosyl)acetamidine. ATP + 5'-Phosphoribosyl-N-formylglycinamide + L-Glutamine + H2O <=> ADP + Orthophosphate + 2-(Formamido)-N1-(5'-phosphoribosyl)acetamidine + L-Glutamate (R04463, EC 6.3.5.3). Catalysed by phosphoribosylformylglycinamidine synthase: purL (M9782_17795).
* 2-(Formamido)-N1-(5'-phosphoribosyl)acetamidine <=> Aminoimidazole ribotide. ATP + 2-(Formamido)-N1-(5'-phosphoribosyl)acetamidine <=> ADP + Orthophosphate + Aminoimidazole ribotide (R04208, EC 6.3.3.1). Catalysed by phosphoribosylformylglycinamidine cyclo-ligase: purM (M9782_08205).
* Aminoimidazole ribotide <=> 5-Carboxyamino-1-(5-phospho-D-ribosyl)imidazole. ATP + Aminoimidazole ribotide + HCO3- <=> ADP + Orthophosphate + 5-Carboxyamino-1-(5-phospho-D-ribosyl)imidazole (R07404, EC 6.3.4.18). Catalysed by 5-(carboxyamino)imidazole ribonucleotide synthase: purK (M9782_17125).
* 5-Carboxyamino-1-(5-phospho-D-ribosyl)imidazole <=> 1-(5-Phospho-D-ribosyl)-5-amino-4-imidazolecarboxylate (R07405, EC 5.4.99.18). Catalysed by 5-(carboxyamino)imidazole ribonucleotide mutase: purE (M9782_17120).
* 1-(5-Phospho-D-ribosyl)-5-amino-4-imidazolecarboxylate <=> 1-(5'-Phosphoribosyl)-5-amino-4-(N-succinocarboxamide)-imidazole. ATP + 1-(5-Phospho-D-ribosyl)-5-amino-4-imidazolecarboxylate + L-Aspartate <=> ADP + Orthophosphate + 1-(5'-Phosphoribosyl)-5-amino-4-(N-succinocarboxamide)-imidazole (R04591, EC 6.3.2.6). Catalysed by phosphoribosylaminoimidazole-succinocarboxamide synthase: M9782_08275.
* 1-(5'-Phosphoribosyl)-5-amino-4-(N-succinocarboxamide)-imidazole <=> 1-(5'-Phosphoribosyl)-5-amino-4-imidazolecarboxamide. 1-(5'-Phosphoribosyl)-5-amino-4-(N-succinocarboxamide)-imidazole <=> Fumarate + 1-(5'-Phosphoribosyl)-5-amino-4-imidazolecarboxamide (R04559, EC 4.3.2.2). Catalysed by adenylosuccinate lyase: purB (M9782_00695), purB (M9782_11855).
* 1-(5'-Phosphoribosyl)-5-amino-4-imidazolecarboxamide <=> 1-(5'-Phosphoribosyl)-5-formamido-4-imidazolecarboxamide. 10-Formyltetrahydrofolate + 1-(5'-Phosphoribosyl)-5-amino-4-imidazolecarboxamide <=> Tetrahydrofolate + 1-(5'-Phosphoribosyl)-5-formamido-4-imidazolecarboxamide (R04560, EC 2.1.2.3). Catalysed by phosphoribosylaminoimidazolecarboxamide formyltransferase / IMP cyclohydrolase: purH.
* 5'-Phosphoribosylglycinamide <=> 5'-Phosphoribosyl-N-formylglycinamide. Formate + ATP + 5'-Phosphoribosylglycinamide <=> ADP + Orthophosphate + 5'-Phosphoribosyl-N-formylglycinamide (R06974, EC 6.3.1.21). Catalysed by phosphoribosylglycinamide formyltransferase 2: purT (M9782_11720).
* (2S,3S)-3-Hydroxy-2-methylbutanoyl-CoA <=> 2-Methylacetoacetyl-CoA. (2S,3S)-3-Hydroxy-2-methylbutanoyl-CoA + NAD+ <=> 2-Methylacetoacetyl-CoA + NADH + H+ (R04203, EC 1.1.1.35). Catalysed by 3-hydroxyacyl-CoA dehydrogenase / enoyl-CoA hydratase / 3-hydroxybutyryl-CoA epimerase: fadJ; 3-hydroxyacyl-CoA dehydrogenase / enoyl-CoA hydratase / 3-hydroxybutyryl-CoA epimerase / enoyl-CoA isomerase: fadB.
* (2S,3S)-3-Hydroxy-2-methylbutanoyl-CoA <=> 2-Methylbut-2-enoyl-CoA. (2S,3S)-3-Hydroxy-2-methylbutanoyl-CoA <=> 2-Methylbut-2-enoyl-CoA + H2O (R04204, EC 4.2.1.17). Catalysed by 3-hydroxyacyl-CoA dehydrogenase / enoyl-CoA hydratase / 3-hydroxybutyryl-CoA epimerase: fadJ; 3-hydroxyacyl-CoA dehydrogenase / enoyl-CoA hydratase / 3-hydroxybutyryl-CoA epimerase / enoyl-CoA isomerase: fadB.
* 2-Octaprenyl-6-methoxy-1,4-benzoquinone <=> 2-Octaprenyl-3-methyl-6-methoxy-1,4-benzoquinone. 2-Octaprenyl-6-methoxy-1,4-benzoquinone + S-Adenosyl-L-methionine <=> 2-Octaprenyl-3-methyl-6-methoxy-1,4-benzoquinone + S-Adenosyl-L-homocysteine (R04990). Catalysed by demethylmenaquinone methyltransferase / 2-methoxy-6-polyprenyl-1,4-benzoquinol methylase: ubiE.
* 2-Octaprenyl-3-methyl-5-hydroxy-6-methoxy-1,4-benzoquinone <=> Ubiquinone-8. 2-Octaprenyl-3-methyl-5-hydroxy-6-methoxy-1,4-benzoquinone + S-Adenosyl-L-methionine <=> Ubiquinone-8 + S-Adenosyl-L-homocysteine (R05614, EC 2.1.1.64). Catalysed by 2-polyprenyl-6-hydroxyphenyl methylase / 3-demethylubiquinone-9 3-methyltransferase: ubiG.
* dTDP-6-deoxy-beta-L-talose <=> dTDP-L-rhamnose (R10279, EC 5.1.3.25). Catalysed by dTDP-L-rhamnose 4-epimerase: M9782_09145.
* meso-2,3-Butanediol <=> (R)-Acetoin. meso-2,3-Butanediol + NAD+ <=> (R)-Acetoin + NADH + H+ (R10505, EC 1.1.1.-). Catalysed by meso-butanediol dehydrogenase / (S,S)-butanediol dehydrogenase / diacetyl reductase: M9782_03825.
* Links Sinigrin and Sinigrin-6-phosphate. Sinigrin + Protein N(pi)-phospho-L-histidine <=> Sinigrin-6-phosphate + Protein histidine (R13791, EC 2.7.1.-). Catalysed by beta-glucoside PTS system EIICBA component: M9782_05270, M9782_06355, M9782_09325, M9782_14525, bglF (M9782_14765).
* UDP-glucose <=> D-Glucose 1-phosphate. UTP + D-Glucose 1-phosphate <=> Diphosphate + UDP-glucose (R00289, EC 2.7.7.9). Catalysed by UTP--glucose-1-phosphate uridylyltransferase: M9782_09170, galU (M9782_12460).
* D-Fructose <=> D-Fructose 6-phosphate. ATP + D-Fructose <=> ADP + D-Fructose 6-phosphate (R00760, EC 2.7.1.4). Catalysed by fructokinase: M9782_04125, mak (M9782_07605).
* Sucrose <=> D-Fructose. Sucrose + H2O <=> D-Fructose + D-Glucose (R00801, EC 3.2.1.26). Catalysed by beta-fructofuranosidase: M9782_04110, M9782_19950.
* UDP-glucose <=> alpha,alpha'-Trehalose 6-phosphate. UDP-glucose + alpha-D-Glucose 6-phosphate <=> UDP + alpha,alpha'-Trehalose 6-phosphate (R02737, EC 2.4.1.15). Catalysed by trehalose 6-phosphate synthase: M9782_12290.
* alpha,alpha'-Trehalose 6-phosphate <=> alpha,alpha-Trehalose. alpha,alpha'-Trehalose 6-phosphate + H2O <=> alpha,alpha-Trehalose + Orthophosphate (R02778, EC 3.1.3.12). Catalysed by trehalose 6-phosphate phosphatase: otsB (M9782_12285).
* Enzyme N6-(dihydrolipoyl)lysine + NAD+ <=> Enzyme N6-(lipoyl)lysine + NADH + H+ (R07618, EC 1.8.1.4). Catalysed by dihydrolipoyl dehydrogenase: lpdA.
* Sinigrin-6-phosphate + H2O <=> Allyl isothiocyanate + Sulfate + D-Glucose 6-phosphate (R13792, EC 3.2.1.86). Catalysed by 6-phospho-beta-glucosidase: M9782_01850, M9782_01975, ascB (M9782_05275), M9782_06350, M9782_09210, M9782_09320, M9782_09850, M9782_13145, M9782_14520, ascB (M9782_14760), M9782_19705.

Other genes on the map
* glpE (M9782_00275): thiosulfate sulfurtransferase GlpE [K02439; EC 2.8.1.1]
* plsX (M9782_15115): phosphate acyltransferase PlsX [K03621; EC 2.3.1.274]
* aguB (M9782_01090): N-carbamoylputrescine amidase [K12251; EC 3.5.1.53]
* M9782_18490: TauD/TfdA family dioxygenase [K22874; EC 1.14.20.9, 1.14.20.10]
* M9782_18495: isocyanide synthase family protein [K22952; EC 4.1.99.24]
* M9782_05570: SCP2 domain-containing protein [K24843]

Modules complete in this genome
* Valine/isoleucine biosynthesis, pyruvate => valine / 2-oxobutanoate => isoleucine (M00019)
* Cysteine biosynthesis, serine => cysteine (M00021)
* Shikimate pathway, phosphoenolpyruvate + erythrose-4P => chorismate (M00022)
* Phenylalanine biosynthesis, chorismate => phenylpyruvate => phenylalanine (M00024)
* Riboflavin biosynthesis, plants and bacteria, GTP => riboflavin/FMN/FAD (M00125)
* C10-C20 isoprenoid biosynthesis, bacteria (M00364)
* Histidine biosynthesis, PRPP => histidine (M00026)
* Glyoxylate cycle (M00012)
* Menaquinone biosynthesis, chorismate (+ polyprenyl-PP) => menaquinol (M00116)
* Ubiquinone biosynthesis, prokaryotes, chorismate (+ polyprenyl-PP) => ubiquinol (M00117)
* Pantothenate biosynthesis, valine/L-aspartate => pantothenate (M00119)
* Threonine biosynthesis, aspartate => homoserine => threonine (M00018)
* Heme biosynthesis, plants and bacteria, glutamate => heme (M00121)
* C5 isoprenoid biosynthesis, non-mevalonate pathway (M00096)
* Carbapenem-3-carboxylate biosynthesis, pyrroline-5-carboxylate + malonyl-CoA => carbapenem-3-carboxylate (M00675)
* Leucine biosynthesis, 2-oxoisovalerate => 2-oxoisocaproate (M00432)
* Siroheme biosynthesis, glutamyl-tRNA => siroheme (M00846)
* dTDP-L-Rha biosynthesis, Glc-1P => dTDP-L-Rha (M00793)
* Ubiquinone biosynthesis, O2-independent, prokaryotes, chorismate (+ polyprenyl-PP) => ubiquinol (M00989)
* Ornithine-ammonia cycle (M00978)

Related pathways
* Glycolysis / Gluconeogenesis; Citrate cycle (TCA cycle); Pentose phosphate pathway; Ascorbate and aldarate metabolism; Ubiquinone and other terpenoid-quinone biosynthesis; Arginine biosynthesis; Purine metabolism; Alanine, aspartate and glutamate metabolism; Glycine, serine and threonine metabolism; Monobactam biosynthesis; Cysteine and methionine metabolism; Valine, leucine and isoleucine degradation; Valine, leucine and isoleucine biosynthesis; Lysine biosynthesis; Carbapenem biosynthesis; Histidine metabolism; Tryptophan metabolism; Phenylalanine, tyrosine and tryptophan biosynthesis; Novobiocin biosynthesis; Phenazine biosynthesis; Cyanoamino acid metabolism; Starch and sucrose metabolism; Streptomycin biosynthesis; Polyketide sugar unit biosynthesis; Acarbose and validamycin biosynthesis; Glycerophospholipid metabolism; alpha-Linolenic acid metabolism; Glyoxylate and dicarboxylate metabolism; Butanoate metabolism; Riboflavin metabolism; Pantothenate and CoA biosynthesis; Porphyrin metabolism; Terpenoid backbone biosynthesis; Biosynthesis of various other secondary metabolites; Biosynthesis of various plant secondary metabolites; Biosynthesis of siderophore group nonribosomal peptides
